Pyruvate metabolism in Citrobacter sp L17
Subsystem of AGORA2 Citrobacter sp L17, a genome-scale metabolic model of Citrobacter sp L17, version 2.01. It holds 24 reactions and 38 genes.

1. 2-Oxogluterate synthase, EC 1.2.4.2, 1.8.1.4, 2.3.1.61
   CO2 + NADH + Succinyl-CoA -> 2-Oxoglutarate + CoA + NAD+  (cytosol)
   Genes: B397_RS21325 or B397_RS21330

2. alcohol dehydrogenase (glycerol), EC 1.1.1.1
   D-Glyceraldehyde + H+ + NADH <-> Glycerol + NAD+  (cytosol)
   Genes: B397_RS17925 or B397_RS17215 or B397_RS02305 or B397_RS05700

3. Lactaldehyde Dehydrogenase, EC 1.2.1.22
   H2O + (S)-lactaldehyde + NAD+ -> 2 H+ + L-lactate + NADH  (cytosol)
   Genes: B397_RS05695 or B397_RS12715 or B397_RS18055

4. L-Lactate dehydrogenase, irreversible
   2 Ferricytochrome c + L-lactate -> 2 Ferrocytochrome C + 2 H+ + Pyruvate  (cytosol)
   Genes: B397_RS05765

5. D-Lactate Dehydrogenase, EC 1.1.1.28
   D-lactate + NAD+ <-> H+ + NADH + Pyruvate  (cytosol)
   Genes: B397_RS10660 or B397_RS18020

6. pyruvate formate lyase, EC 2.3.1.54
   CoA + Pyruvate -> Acetyl-CoA + Formate  (cytosol)
   Genes: (B397_RS22170 or B397_RS09400 or B397_RS07080 or B397_RS15790 or B397_RS21870) or (B397_RS22165 or B397_RS15785 or B397_RS21875)

7. acetaldehyde dehydrogenase (acetylating), EC 1.2.1.10
   Acetaldehyde + CoA + NAD+ <-> Acetyl-CoA + H+ + NADH  (cytosol)
   Genes: B397_RS08780 or B397_RS17215

8. Acetyl-CoA:carbon-dioxide ligase (ADP-forming), EC 6.4.1.2
   Acetyl-CoA + Carboxybiotin-carboxyl-carrier protein -> Holocarboxylase (biotin covalent bound to Lys residue of apoC) + Malonyl-CoA  (cytosol)
   Genes: B397_RS19920 and B397_RS09790

9. Pyruvate-flavodoxin oxidoreductase (EC 1.2.7.-), EC 1.2.7.1
   Acetyl-CoA + CO2 + Reduced ferredoxin <-> CoA + Oxidized ferredoxin + H+ + Pyruvate  (cytosol)
   Genes: B397_RS18005

10. pyruvate oxidase, EC 1.2.2.2
   H2O + Pyruvate + Ubiquinone-8 -> Acetate + CO2 + Ubiquinol-8  (cytosol)
   Genes: B397_RS14430

11. acetate kinase, EC 2.7.2.1
   Acetate + ATP <-> Acetyl phosphate + ADP  (cytosol)
   Genes: B397_RS09890 or B397_RS07075

12. acylphosphatase (2), EC 3.6.1.7
   Acetyl phosphate + H2O -> Acetate + H+ + phosphate  (cytosol)
   Genes: B397_RS22445

13. phosphotransacetylase, EC 2.3.1.8
   Acetyl-CoA + phosphate <-> Acetyl phosphate + CoA  (cytosol)
   Genes: B397_RS09885

14. pyruvate decarboxylase, EC 4.1.1.1
   H+ + Pyruvate -> Acetaldehyde + CO2  (cytosol)
   Genes: B397_RS08515

15. L-Lactate dehydrogenase (ubiquinone), EC 1.1.2.3
   L-lactate + Ubiquinone-8 -> Pyruvate + Ubiquinol-8  (cytosol)
   Genes: B397_RS05765

16. L-Lactate dehydrogenase (menaquinone), EC 1.1.2.3
   L-lactate + Menaquinone 8 -> Menaquinol 8 + Pyruvate  (cytosol)
   Genes: B397_RS05765

17. Malic Enzyme (NADP), EC 1.1.1.40
   L-malate + NADP+ -> CO2 + NADPH + Pyruvate  (cytosol)
   Genes: B397_RS08820

18. phosphoenolpyruvate carboxylase, reversible, EC 4.1.1.31
   H+ + Oxaloacetate + phosphate <-> CO2 + H2O + Phosphoenolpyruvate  (cytosol)
   Genes: B397_RS12420

19. Dihydroxyacetone phosphotransferase, EC 2.7.1.121
   glycerone + Phosphoenolpyruvate -> Dihydroxyacetone phosphate + Pyruvate  (cytosol)
   Genes: B397_RS16920 or B397_RS16920 or B397_RS16920 or B397_RS16925 or B397_RS16920 or B397_RS16930

20. Methylglyoxal Synthase, EC 4.2.3.3
   Dihydroxyacetone phosphate -> methylglyoxal + phosphate  (cytosol)
   Genes: B397_RS22420

21. Lactoylglutathione Lyase, EC 4.4.1.5
   Reduced glutathione + methylglyoxal -> (R)-S-lactoylglutathionate(1-)  (cytosol)
   Genes: B397_RS06695

22. Hydroxyacylglutathione Hydrolase, EC 3.1.2.6
   H2O + (R)-S-lactoylglutathionate(1-) -> Reduced glutathione + H+ + D-lactate  (cytosol)
   Genes: B397_RS10775

23. D-Lactate dehydrogenase irreversible, EC 1.1.2.4, 1.1.2.5
   2 Ferricytochrome c + D-lactate -> 2 Ferrocytochrome C + 2 H+ + Pyruvate  (cytosol)
   Genes: B397_RS10660 or B397_RS18020

24. D-lactate dehydrogenase, EC 1.1.2.4
   D-lactate + Ubiquinone-8 -> Pyruvate + Ubiquinol-8  (cytosol)
   Genes: B397_RS10660 or B397_RS18020

Genes: B397_RS08780, B397_RS17215, B397_RS19920, B397_RS09790, B397_RS09890, B397_RS07075, B397_RS22445, B397_RS21325, B397_RS21330, B397_RS17925, B397_RS02305, B397_RS05700, B397_RS16920, B397_RS16925, B397_RS16930, B397_RS10660, B397_RS18020, B397_RS10775, B397_RS05695, B397_RS12715, B397_RS18055, B397_RS06695, B397_RS05765, B397_RS08820, B397_RS22420, B397_RS22170, B397_RS09400, B397_RS07080, B397_RS15790, B397_RS21870, B397_RS22165, B397_RS15785, B397_RS21875, B397_RS18005, B397_RS14430, B397_RS12420, B397_RS09885, B397_RS08515